One subsystem of P3_C3 (Mvgnu/glyclact), a genome-scale metabolic model of an organism or community that the file does not name: 3 reactions and 2 genes.
The model file names no subsystems; reactions are grouped by the subsystem or pathway that their identifiers have in BiGG, VMH, KEGG or MetaCyc, so a group may be only a fragment of its pathway.

1. Thiamin phosphatase, EC 3.1.3.2
   H2O + Thiamin monophosphate → Phosphate + Thiamin  (cytosol)
   MetaNetX MNXR138861

2. Thiamine diphosphokinase, EC 2.7.6.2
   ATP + Thiamin → AMP + H+ + Thiamine diphosphate  (cytosol)
   Genes: POJMIMBI_00758
   MetaNetX MNXR138867

3. Thiaminase, EC 3.5.99.2
   H2O + Thiamin → 4-Amino-5-hydroxymethyl-2-methylpyrimidine + 4-Methyl-5-(2-hydroxyethyl)-thiazole + H+  (cytosol)
   Genes: POJMIMBI_00711
   MetaNetX MNXR138876

Subsystem: Thiamine metabolism